Organism: Mus musculus
Category: Metabolite Pathway / Metabolic
Propagated by homology from PW025766

## Reactions among these elements
1. Dihydroxyacetone phosphate + NADH => Glycerol 3-phosphate + NAD; catalyst: Glycerol-3-phosphate dehydrogenase [NAD(+)], cytoplasmic (Gpd1)
2. Arachidonyl-CoA + Glycerol 3-phosphate => Coenzyme A + LysoPA(20:4(5Z,8Z,11Z,14Z)/0:0); catalyst: Glycerol-3-phosphate acyltransferase (Gpam)
3. LysoPA(20:4(5Z,8Z,11Z,14Z)/0:0) + Docosadienoyl-CoA => Coenzyme A + PA(20:4(5Z,8Z,11Z,14Z)/22:2(13Z,16Z)); catalyst: 1-Acyl-sn-glycerol-3-phosphate acyltransferase (Agpat2)
4. PA(20:4(5Z,8Z,11Z,14Z)/22:2(13Z,16Z)) + Water => DG(20:4(5Z,8Z,11Z,14Z)/22:2(13Z,16Z)/0:0) + Phosphate; catalyst: Phosphatidate phosphatase (Lpin1)
5. DG(20:4(5Z,8Z,11Z,14Z)/22:2(13Z,16Z)/0:0) + Eicosatetraenoyl-CoA => TG(20:4(5Z,8Z,11Z,14Z)/22:2(13Z,16Z)/20:4(8Z,11Z,14Z,17Z)) + Coenzyme A; catalyst: Diacylglycerol O-acyltransferase

## Proteins
Glycerol-3-phosphate dehydrogenase [NAD(+)], cytoplasmic (Gpd1, P13707); Glycerol-3-phosphate dehydrogenase [NAD(+)], cytoplasmic (Gpd1, Q5DTS5); Glycerol-3-phosphate acyltransferase; 1-acyl-sn-glycerol-3-phosphate acyltransferase

## Genes in the diagram
Gpam, Agpat1, Lpin1, Dgat1

## Metabolites
Arachidonyl-CoA; Coenzyme A; DG(20:4(5Z,8Z,11Z,14Z)/22:2(13Z,16Z)/0:0); Dihydroxyacetone phosphate; Docosadienoyl-CoA; Eicosatetraenoyl-CoA; Glycerol 3-phosphate; Hydrogen Ion; LysoPA(20:4(5Z,8Z,11Z,14Z)/0:0); NAD; NADH; PA(20:4(5Z,8Z,11Z,14Z)/22:2(13Z,16Z)); Phosphate; TG(20:4(5Z,8Z,11Z,14Z)/22:2(13Z,16Z)/20:4(8Z,11Z,14Z,17Z)); Water

## Summary
A triglyceride (TG, triacylglycerol, TAG, or triacylglyceride) is an ester derived from glycerol and three fatty acids. Triglycerides are the main constituents of body fat in humans and other animals, as well as vegetable fat. They are also present in the blood to enable the bidirectional transference of adipose fat and blood glucose from the liver, and are a major component of human skin oils. (Wikipedia) De novo biosynthesis of triglycerides is also known as the phosphatidic acid pathway, and it is mainly associated with the liver and adipose tissue. All membrane-localized enzymes are coloured dark green in the image. First, dihydroxyacetone phosphate (or glycerone phosphate) from glycolysis is used by the cytosolic enzyme glycerol-3-phosphate dehydrogenase [NAD(+)] to synthesize sn-glycerol 3-phosphate. Second, the mitochondrial outer membrane enzyme glycerol-3-phosphate acyltransferase esterifies an acyl-group to the sn-1 position of sn-glycerol 3-phosphate to form 1-acyl-sn-glycerol 3-phosphate (lysophosphatidic acid or LPA). The next three steps are localized to the endoplasmic reticulum membrane. The enzyme 1-acyl-sn-glycerol-3-phosphate acyltransferase converts LPA into phosphatidic acid (1,2-diacyl-sn-glycerol 3-phosphate) by esterifying an acyl-group to the sn-2 position of the glycerol backbone. Next, magnesium-dependent phosphatidate phosphatase catalyzes the conversion of phosphatidic acid into diacylglycerol. Last, the enzyme diacylglycerol O-acyltransferase synthesizes triacylglycerol from diacylglycerol and a fatty acyl-CoA.

## References
PMID 3027100, PMID 3755721, PMID 3015943, PMID 1721057, PMID 16682971, PMID 16141072, PMID 9299423, PMID 14656967, PMID 15367102, PMID 11792863, PMID 11138012, PMID 9789033

Pathway: De Novo Triacylglycerol Biosynthesis TG(20:4(5Z,8Z,11Z,14Z)/22:2(13Z,16Z)/20:4(8Z,11Z,14Z,17Z)) (SMP0138003, PW139671)